Purine metabolism in Streptococcus anginosus
Subsystem of 1328.24 (emmamglass/PATHGENN), a genome-scale metabolic model of Streptococcus anginosus. It holds 75 reactions and 72 genes.
The model file names no subsystems; reactions are grouped by the subsystem or pathway that their identifiers have in BiGG, VMH, KEGG or MetaCyc, so a group may be only a fragment of its pathway.
Gene identifiers with a prefix, such as kgy:EHF36_08190, appear to be sequence matches in KEGG and can belong to other species.

1. Urate,Nadh:Oxygen Oxidoreductase (5-Hydroxyisourate Forming), EC 1.14.13.113
   NADH + O2 + Urate + H+ => NAD + 5-Hydroxyisourate + H2O  (cytosol)
   Genes: kgy:EHF36_08190

2. 2',3'-Cyclic GMP 3'-nucleotidohydrolase, EC 3.1.4.16
   2',3'-Cyclic GMP + H2O <=> Gp + H+  (cytosol)
   Genes: bcir:C2I06_22655 or soi:I872_02635

3. 3'-nucleotidase (GMP), EC 3.1.3.6
   H2O + Gp => Guanosine + Phosphate  (cytosol)
   Genes: bcir:C2I06_22655 or soi:I872_02635

4. 5'-AMP nucleotidase, EC 3.1.3.5
   GMP + H2O <=> Phosphate + Guanosine  (cytosol)
   Genes: bcir:C2I06_22655 or bih:BIP78_1623 or soi:I872_02635 or sans:DK43_00350

5. 2',3'-Cyclic AMP 3'-nucleotidohydrolase, EC 3.1.4.16
   2',3'-Cyclic AMP + H2O <=> 3'-AMP + H+  (cytosol)
   Genes: bcir:C2I06_22655 or soi:I872_02635

6. 3'-Adenosine monophosphate phosphohydrolase, EC 3.1.3.6
   H2O + 3'-AMP => Phosphate + Adenosine  (cytosol)
   Genes: bcir:C2I06_22655 or soi:I872_02635

7. Purine Nucleoside Phosphorylase, EC 2.4.2.1
   Phosphate + Adenosine <=> Adenine + Ribose 1-phosphate  (cytosol)
   Genes: ols:Olsu_1422 or sans:DK43_03590 or sans:DK43_03585

8. ADENPRIBOSYLTRAN-RXN, EC 2.4.2.7, 2.4.2.8
   PRPP + Adenine => PPi + AMP + H+  (cytosol)
   Genes: sang:SAIN_0647 or sans:DK43_00035 or syf:Synpcc7942_2454

9. Deoxyadenosine:orthophosphate ribosyltransferase, EC 2.4.2.1
   Adenine + deoxyribose-1-phosphate => Phosphate + Deoxyadenosine  (cytosol)
   Genes: ols:Olsu_1422 or sans:DK43_03590 or sans:DK43_03585

10. ATP:deoxyadenosine 5'-phosphotransferase, EC 2.7.1.76
   ATP + Deoxyadenosine <=> ADP + H+ + dAMP  (cytosol)
   Genes: lac:LBA1949

11. 2'-Deoxyadenosine 5'-monophosphate phosphohydrolase, EC 3.1.3.5
   dAMP + H2O => Deoxyadenosine + Phosphate  (cytosol)
   Genes: bcir:C2I06_22655 or bih:BIP78_1623 or soi:I872_02635 or sans:DK43_00350

12. Atp:Damp Phosphotransferase, EC 2.7.4.11, 2.7.4.3
   ATP + H+ + dAMP <=> ADP + dADP  (cytosol)
   Genes: sans:DK43_01090

13. 2'-Deoxyadenosine 5'-diphosphate:oxidized-thioredoxin, EC 1.17.4.1
   ADP + trdrd <=> dADP + H2O + trdox  (cytosol)
   Genes: sans:DK43_03295 or sans:DK43_03290 or rmr:Rmar_0431 or jpo:G7058_09485 or abi:Aboo_1160

14. dATP:pyruvate 2-O-phosphotransferase, EC 2.7.1.40
   Phosphoenolpyruvate + H+ + dADP <=> Pyruvate + dATP  (cytosol)
   Genes: sang:SAIN_1139

15. GTP:pyruvate 2-O-phosphotransferase, EC 2.7.1.40
   GDP + Phosphoenolpyruvate + H+ <=> Pyruvate + GTP  (cytosol)
   Genes: sang:SAIN_1139

16. dATP:pyruvate O2-phosphotransferase, EC 2.7.1.40
   Phosphoenolpyruvate + H+ + dGDP <=> Pyruvate + dGTP  (cytosol)
   Genes: sang:SAIN_1139

17. 2'-Deoxyguanosine 5'-triphosphate diphosphohydrolase, EC 3.6.1.-, 3.6.1.19
   dGTP + H2O => PPi + 2 H+ + dGMP  (cytosol)
   Genes: htq:FRZ44_51300 or ntr:B0W44_04475 or sans:DK43_02835

18. 2'-Deoxyguanosine 5'-monophosphate phosphohydrolase, EC 3.1.3.5
   dGMP + H2O => Deoxyguanosine + Phosphate  (cytosol)
   Genes: bcir:C2I06_22655 or bih:BIP78_1623 or soi:I872_02635 or sans:DK43_00350

19. ATP:deoxyguanosine 5'-phosphotransferase, EC 2.7.1.113
   ATP + Deoxyguanosine <=> ADP + H+ + dGMP  (cytosol)
   Genes: cari:FNU76_14245

20. Dgmp Phosphotransferase, EC 2.7.4.12, 2.7.4.8
   ATP + H+ + dGMP <=> ADP + dGDP  (cytosol)
   Genes: sans:DK43_08220

21. 2'-Deoxyguanosine 5'-diphosphate:oxidized-thioredoxin, EC 1.17.4.1
   GDP + trdrd <=> dGDP + H2O + trdox  (cytosol)
   Genes: sans:DK43_03295 or sans:DK43_03290 or rmr:Rmar_0431 or jpo:G7058_09485 or abi:Aboo_1160

22. Dgdp Phosphotransferase, EC 2.7.4.6
   ATP + dGDP <=> ADP + dGTP  (cytosol)
   Genes: sans:DK43_06160

23. Dadp Phosphotransferase, EC 2.7.4.6
   ATP + dADP <=> ADP + dATP  (cytosol)
   Genes: sans:DK43_06160

24. Inosine:Phosphate Alpha-D-Ribosyltransferase, EC 2.4.2.1, 2.4.2.15
   HYXN + Ribose 1-phosphate => Phosphate + Inosine  (cytosol)
   Genes: ols:Olsu_1422 or sans:DK43_03590 or sans:DK43_03585

25. 5'-AMP nucleotidase, EC 3.1.3.5, 3.1.3.99
   IMP + H2O <=> Inosine + Phosphate  (cytosol)
   Genes: bcir:C2I06_22655 or bih:BIP78_1623 or soi:I872_02635 or sans:DK43_00350

26. Xanthosine:Orthophosphate Ribosyltransferase, EC 2.4.2.-, 2.4.2.1
   XAN + Ribose 1-phosphate => Phosphate + Xanthosine  (cytosol)
   Genes: ols:Olsu_1422 or sans:DK43_03590 or sans:DK43_03585

27. Purine Nucleoside Phosphorylase, EC 2.4.2.1, 2.4.2.15
   Guanine + Ribose 1-phosphate => Phosphate + Guanosine  (cytosol)
   Genes: ols:Olsu_1422 or sans:DK43_03590 or sans:DK43_03585

28. 5'-Nucleotidase, EC 3.1.3.5
   AMP + H2O => Adenosine + Phosphate  (cytosol)
   Genes: bcir:C2I06_22655 or bih:BIP78_1623 or soi:I872_02635 or sans:DK43_00350

29. XTP pyrophosphohydrolase, EC 3.6.1.-, 3.6.1.19, 3.6.1.66
   XTP + H2O => PPi + 2 H+ + XMP  (cytosol)
   Genes: htq:FRZ44_51300 or ntr:B0W44_04475 or sans:DK43_02835

30. Xanthosine 5'-Phosphate Phosphohydrolase, EC 3.1.3.5
   XMP + H2O => Xanthosine + Phosphate  (cytosol)
   Genes: bcir:C2I06_22655 or bih:BIP78_1623 or soi:I872_02635 or sans:DK43_00350

31. IMP dehydrogenase, EC 1.1.1.205
   H2O + NAD + IMP <=> NADH + H+ + XMP  (cytosol)
   Genes: sans:DK43_00180 or ptq:P700755_002655 or fte:Fluta_0943

32. Gmp Synthetase, EC 6.3.4.1, 6.3.5.2
   ATP + NH3 + XMP => PPi + AMP + 3 H+ + GMP  (cytosol)
   Genes: sans:DK43_05570

33. Inosine-5'-Phosphate:Nadp+ Oxidoreductase (Aminating), EC 1.6.6.8, 1.7.1.7
   NADPH + 2 H+ + GMP => NADP + NH3 + IMP  (cytosol)
   Genes: sans:DK43_05645

34. ADENYLOSUCCINATE-SYNTHASE-RXN, EC 6.3.4.4
   GTP + L-Aspartate + IMP => Adenylosuccinate + Phosphate + GDP + 2 H+  (cytosol)
   Genes: sans:DK43_01200

35. 6-N-(1,2-dicarboxyethyl)AMP AMP-lyase, EC 4.3.2.2
   Adenylosuccinate <=> AMP + Fumarate  (cytosol)
   Genes: sie:SCIM_0043

36. 6-N-(1,2-Dicarboxyethyl)Amp Amp-Lyase, EC 4.3.2.2
   SAICAR <=> Fumarate + AICAR  (cytosol)
   Genes: sie:SCIM_0043

37. 10-Formyltetrahydrofolate:5'-phosphoribosyl-5-amino-4-, EC 2.1.2.3
   10-Formyltetrahydrofolate + AICAR <=> FAICAR + Tetrahydrofolate  (cytosol)
   Genes: sans:DK43_09910

38. Phosphoribosylglycinamide Formyltransferase, EC 2.1.2.2
   10-Formyltetrahydrofolate + GAR <=> H+ + Tetrahydrofolate + N-Formyl-GAR  (cytosol)
   Genes: sans:DK43_09920

39. Phosphoribosylformylglycinamidine Synthase, EC 6.3.5.3
   N-Formyl-GAR + H2O + ATP + L-Glutamine => ADP + Phosphate + L-Glutamate + H+ + 5'-Phosphoribosylformylglycinamidine  (cytosol)
   Genes: sans:DK43_09935

40. Phosphoribosylformylglycinamidine Cyclo-Ligase, EC 6.3.3.1
   5'-Phosphoribosylformylglycinamidine + ATP <=> AIR + ADP + Phosphate + H+  (cytosol)
   Genes: bpro:PMF13cell1_05378 or clt:CM240_2724 or sans:DK43_09925

41. 5-Amino-1-(5-Phospho-D-Ribosyl)Imidazole:Carbon-Dioxide Ligase (Adp-Forming), EC 6.3.4.18
   ATP + H2CO3 + AIR => 5-phosphoribosyl-5-carboxyaminoimidazole + ADP + Phosphate + 2 H+  (cytosol)
   Genes: sans:DK43_09850

42. IMP 1,2-hydrolase (decyclizing), EC 2.1.2.3, 3.5.4.10
   FAICAR => H2O + IMP  (cytosol)
   Genes: sans:DK43_09910

43. Guanylate Kinase, EC 2.7.4.8
   ATP + H+ + GMP <=> ADP + GDP  (cytosol)
   Genes: sans:DK43_08220

44. GMP synthase, EC 6.3.5.2
   H2O + ATP + L-Glutamine + XMP => PPi + AMP + L-Glutamate + 3 H+ + GMP  (cytosol)
   Genes: sans:DK43_05570

45. GTP diphosphohydrolase (diphosphate-forming), EC 3.6.1.19, 3.6.1.8
   GTP + H2O => PPi + 2 H+ + GMP  (cytosol)
   Genes: htq:FRZ44_51300 or ntr:B0W44_04475 or sans:DK43_02835

46. Adp-Ribose Pyrophosphatase, EC 3.6.1.-, 3.6.1.13, 3.6.1.21
   ADPribose + H2O => ribose-5-phosphate + AMP + 2 H+  (cytosol)
   Genes: nal:B005_4391 or gym:GYMC10_1931 or sans:DK43_07520

47. Adenylate Cyclase, Nucleus, EC 4.6.1.1
   ATP => cAMP + PPi + H+  (cytosol)
   Genes: bof:FQV39_14950 or mamo:A6B35_04355 or lbo:LBWT_16550 or ter:Tery_3412 or scl:sce3998 or len:LEP3755_10520 or aba:Acid345_2395 or lfs:HFV01_24045

48. Guanylate Cyclase, Nucleus, EC 4.6.1.1, 4.6.1.2
   GTP => cGMP + PPi + H+  (cytosol)
   Genes: bof:FQV39_14950 or mamo:A6B35_04355 or lbo:LBWT_16550 or ter:Tery_3412 or scl:sce3998 or len:LEP3755_10520 or aba:Acid345_2395 or lfs:HFV01_24045

49. 3.6.4.9-RXN, EC 3.6.1.15, 3.6.1.3, 3.6.1.5
   H2O + ATP => ADP + Phosphate + H+  (cytosol)
   Genes: sans:DK43_09515 or saf:SULAZ_1426 or mfun:GXM21_07690 or oho:Oweho_0489 or als:DJ013_11865

50. Phosphoribosylaminoimidazole-Succinocarboxamide Synthetase, EC 6.3.2.6
   5'-Phosphoribosyl-4-carboxy-5-aminoimidazole + ATP + L-Aspartate => SAICAR + ADP + Phosphate + 2 H+  (cytosol)
   Genes: sans:DK43_09940

51. Diphosphate 5-Phospho-Alpha-D-Ribosyltransferase, EC 2.4.2.22, 2.4.2.7, 2.4.2.8
   Guanine + PRPP => PPi + H+ + GMP  (cytosol)
   Genes: sang:SAIN_0647 or sans:DK43_05640 or sans:DK43_00035 or pchi:PC41400_10305 or syf:Synpcc7942_2454

52. 1-(5'-Phosphoribosyl)-5-Amino-4-Imidazolecarboxamide:Pyrophosphate Phosphoribosyltransferase, EC 2.4.2.7
   5-Amino-4-imidazolecarboxyamide + PRPP => AICAR + PPi + H+  (cytosol)
   Genes: sang:SAIN_0647 or syf:Synpcc7942_2454

53. Glutamine Ribosylpyrophosphate 5-Phosphate Amidotransferase, EC 2.4.2.14
   H2O + L-Glutamine + PRPP => PPi + L-Glutamate + H+ + 5-Phosphoribosylamine  (cytosol)
   Genes: sans:DK43_09930

54. Phosphoribosylglycinamide Synthetase, EC 6.3.4.13
   5-Phosphoribosylamine + ATP + Glycine => GAR + ADP + Phosphate + H+  (cytosol)
   Genes: sans:DK43_09865

55. Deoxyguanosine:orthophosphate ribosyltransferase, EC 2.4.2.1, 2.4.2.4
   Guanine + deoxyribose-1-phosphate => Phosphate + Deoxyguanosine  (cytosol)
   Genes: ols:Olsu_1422 or sans:DK43_03590 or sans:DK43_03585

56. Deoxyinosine:orthophosphate ribosyltransferase, EC 2.4.2.1, 2.4.2.4
   HYXN + deoxyribose-1-phosphate => Deoxyinosine + Phosphate  (cytosol)
   Genes: ols:Olsu_1422 or sans:DK43_03590 or sans:DK43_03585

57. Adenylokinase, EC 2.7.4.3
   ATP + AMP + H+ <=> 2 ADP  (cytosol)
   Genes: sans:DK43_01090

58. Sulfate Adenylyltransferase, EC 2.7.7.4
   APS + PPi => ATP + Sulfate  (cytosol)
   Genes: cfm:BJL90_12025 or mrm:A7982_04648 or gur:Gura_3828 or rpe:RPE_1761 or fer:FNB15_04195

59. Adenylylsulfate Kinase, EC 2.7.1.25
   ATP + APS <=> 3-phosphoadenylylsulfate + ADP + H+  (cytosol)
   Genes: cfm:BJL90_12025 or mrm:A7982_04648 or gur:Gura_3828 or rpe:RPE_1761 or fer:FNB15_04195

60. Xmp:Pyrophosphate Phosphoribosyltransferase, EC 2.4.2.22, 2.4.2.8
   PRPP + XAN => PPi + H+ + XMP  (cytosol)
   Genes: sans:DK43_05640 or sans:DK43_00035 or pchi:PC41400_10305

61. Hypoxanthine Phosphoribosyltransferase, EC 2.4.2.8
   PRPP + HYXN => PPi + H+ + IMP  (cytosol)
   Genes: sans:DK43_00035

62. Gtp Diphosphokinase, EC 2.7.6.5
   ATP + GTP <=> Guanosine 5'-triphosphate,3'-diphosphate + AMP + 2 H+  (cytosol)
   Genes: sans:DK43_04575 or sans:DK43_08840

63. Guanosine-5'-Triphosphate,3'-Diphosphate Pyrophosphatase, EC 3.6.1.11, 3.6.1.40
   H2O + Guanosine 5'-triphosphate,3'-diphosphate => Guanosine 3',5'-bis(diphosphate) + Phosphate + H+  (cytosol)
   Genes: tav:G4V39_10830

64. Guanosine-3',5'-bis(diphosphate) 3'-pyrophosphohydrolase, EC 3.1.7.2
   H2O + Guanosine 3',5'-bis(diphosphate) => PPi + GDP  (cytosol)
   Genes: sans:DK43_08840

65. ATP:carbamate phosphotransferase, EC 2.7.2.2
   ADP + 2 H+ + Carbamoylphosphate => ATP + CO2 + NH3  (cytosol)
   Genes: sans:DK43_07380

66. APS:ATP adenylyltransferase, EC 2.7.7.53
   ATP + APS => Sulfate + H+ + AppppA  (cytosol)
   Genes: mmal:CKJ54_13250

67. Bis(5'-Nucleosyl)-Tetraphosphatase (Symmetrical), EC 3.6.1.41
   AppppA + H2O <=> 2 ADP  (cytosol)
   Genes: pne:Pnec_0262

68. ADP:ATP adenylyltransferase, EC 2.7.7.53
   ATP + ADP => Phosphate + H+ + AppppA  (cytosol)
   Genes: mmal:CKJ54_13250

69. 5-carboxyamino-1-(5-phospho-D-ribosyl)imidazole carboxymutase, EC 5.4.99.18
   5'-Phosphoribosyl-4-carboxy-5-aminoimidazole => H+ + 5-phosphoribosyl-5-carboxyaminoimidazole  (cytosol)
   Genes: sans:DK43_09855

70. ATP:IDP phosphotransferase, EC 2.7.4.6
   ATP + IDP <=> ADP + ITP  (cytosol)
   Genes: sans:DK43_06160

71. Inosine 5'-triphosphate pyrophosphohydrolase, EC 3.6.1.-, 3.6.1.19, 3.6.1.8
   ITP + H2O => PPi + 2 H+ + IMP  (cytosol)
   Genes: htq:FRZ44_51300 or ntr:B0W44_04475 or sans:DK43_02835

72. ATP:ADP phosphatransferase
   =>
   Genes: sans:DK43_06160 Closed in the default model.

73. Gdp Phosphotransferase, EC 2.7.4.6
   ATP + GDP <=> ADP + GTP  (cytosol)
   Genes: sans:DK43_06160

74. Atp:Didp Phosphotransferase, EC 2.7.4.6
   dIDP + ATP <=> dITP + ADP  (cytosol)
   Genes: sans:DK43_06160

75. 2'-Deoxyinosine-5'-triphosphate pyrophosphohydrolase, EC 3.6.1.-, 3.6.1.19
   dITP + H2O => dIMP + PPi + 2 H+  (cytosol)
   Genes: htq:FRZ44_51300 or ntr:B0W44_04475 or sans:DK43_02835

Genes: kgy:EHF36_08190, bcir:C2I06_22655, soi:I872_02635, bih:BIP78_1623, sans:DK43_00350, sans:DK43_00180, ptq:P700755_002655, fte:Fluta_0943, bpro:PMF13cell1_05378, clt:CM240_2724, sans:DK43_09925, sans:DK43_09865, htq:FRZ44_51300, ntr:B0W44_04475, sans:DK43_02835, nal:B005_4391, gym:GYMC10_1931, sans:DK43_07520, sans:DK43_09850, bof:FQV39_14950, mamo:A6B35_04355, lbo:LBWT_16550, ter:Tery_3412, scl:sce3998, len:LEP3755_10520, aba:Acid345_2395, lfs:HFV01_24045, sans:DK43_03295, sans:DK43_03290, rmr:Rmar_0431, jpo:G7058_09485, abi:Aboo_1160, sans:DK43_09515, saf:SULAZ_1426, mfun:GXM21_07690, oho:Oweho_0489, als:DJ013_11865, sans:DK43_09940, sang:SAIN_0647, sans:DK43_00035, syf:Synpcc7942_2454, sans:DK43_05640, pchi:PC41400_10305, sans:DK43_09930, sans:DK43_05645, ols:Olsu_1422, sans:DK43_03590, sans:DK43_03585, sans:DK43_08220, sans:DK43_01200, sans:DK43_01090, cfm:BJL90_12025, mrm:A7982_04648, gur:Gura_3828, rpe:RPE_1761, fer:FNB15_04195, sans:DK43_05570, sans:DK43_04575, sans:DK43_08840, sans:DK43_09935, sans:DK43_09910, cari:FNU76_14245, sie:SCIM_0043, lac:LBA1949, sans:DK43_09920, sang:SAIN_1139, sans:DK43_07380, pne:Pnec_0262, mmal:CKJ54_13250, tav:G4V39_10830, sans:DK43_09855, sans:DK43_06160